Path2Models BMID000000141442: Thiamine metabolism
Organism: Mycobacterium vanbaalenii (strain DSM 7251 / PYR-1)
12 reactions and 13 genes.
The model assigns no subsystems; reactions are grouped by the KEGG pathway of their KEGG reaction, so a group may be only a fragment of its pathway. Arrows are two-way because the pipeline did not curate directions.

1. Thiamin hydrolase, EC 3.5.99.2
   H2O + Thiamine <-> H(+) + 4-amino-5-hydroxymethyl-2-methylpyrimidine + 5-(2-hydroxyethyl)-4-methylthiazole  (intracellular)
   Genes: Mvan_2973

2. R03472
   4-amino-5-hydroxymethyl-2-methylpyrimidine <-> 5-amino-1-(5-phosphonato-D-ribosyl)imidazol-3-ium  (intracellular)
   Genes: Mvan_0725

3. ATP:4-amino-5-hydroxymethyl-2-methylpyrimidine 5-phosphotransferase, EC 2.7.1.49
   H(+) + ADP + 4-amino-2-methyl-5-phosphonatomethylpyrimidine(2-) <-> ATP + 4-amino-5-hydroxymethyl-2-methylpyrimidine  (intracellular)
   Genes: Mvan_0724 or MetaCyc_GIWR_729_MONOMER

4. ATP:4-methyl-5-(2-hydroxyethyl)-thiazole 2-phosphotransferase, EC 2.7.1.50
   H(+) + ADP + 4-methyl-5-(2-phosphonatooxyethyl)thiazole(2-) <-> ATP + 5-(2-hydroxyethyl)-4-methylthiazole  (intracellular)
   Genes: MetaCyc_GIWR_712_MONOMER

5. glycine oxidase, EC 1.4.3.19
   2-iminoacetate <-> glycine  (intracellular)
   Genes: Mvan_0708

6. L-cysteine:[ThiI] sulfurtransferase, EC 2.8.1.7
   L-cysteine zwitterion + [Enzyme]-cysteine <-> L-alanine zwitterion + [Enzyme]-S-sulfanylcysteine  (intracellular)
   Genes: Mvan_2105 or Mvan_2736

7. ATP:4-amino-2-methyl-5-phosphomethylpyrimidine phosphotransferase, EC 2.7.4.7
   2-Methyl-4-amino-5-hydroxymethylpyrimidine diphosphate + ADP <-> ATP + 4-amino-2-methyl-5-phosphonatomethylpyrimidine(2-)  (intracellular)
   Genes: Mvan_0724 or MetaCyc_GIWR_729_MONOMER

8. 2-methyl-4-amino-5-hydroxymethylpyrimidine-diphosphate:4-methyl-5-(2-phosphoethyl)-thiazole 2-methyl-4-aminopyridine-5-methenyltransferase, EC 2.5.1.3
   H(+) + 2-Methyl-4-amino-5-hydroxymethylpyrimidine diphosphate + 4-methyl-5-(2-phosphonatooxyethyl)thiazole(2-) <-> diphosphate(3-) + thiamine(1+) monophosphate(2-)  (intracellular)
   Genes: Mvan_0707 or MetaCyc_GIWR_712_MONOMER

9. ATP:thiamin-phosphate phosphotransferase, EC 2.7.4.16
   ATP + thiamine(1+) monophosphate(2-) <-> ADP + Thiamine diphosphate  (intracellular)
   Genes: Mvan_2151 or MetaCyc_GIWR_2165_MONOMER

10. Thiamin diphosphate phosphohydrolase, EC 3.6.1.15
   H2O + Thiamine diphosphate <-> H(+) + thiamine(1+) monophosphate(2-) + phosphate  (intracellular)
   Genes: Mvan_2151

11. 1-Deoxy-D-xylulose-5-phosphate pyruvate-lyase (carboxylating), EC 2.2.1.7
   H(+) + pyruvate + D-glyceraldehyde 3-phosphate <-> CO(2) + 1-deoxy-D-xylulose 5-phosphate(2-)  (intracellular)
   Genes: Mvan_2477 or MetaCyc_GIWR_2491_MONOMER

12. 2-(2-carboxy-4-methylthiazol-5-yl)ethyl phosphate isomerase, EC 5.3.99.10
   2-(2-carboxy-4-methylthiazol-5-yl)ethyl phosphate <-> (R,Z)- 2-(2-carboxy-4-methylthiazol-5(2H)-ylidene)ethyl phosphate  (intracellular)